One subsystem of RA10 (SystemsBioinformatics/pub-data), a genome-scale metabolic model of Pseudomonas putida KT2440: 3 reactions and 5 genes.

1. aminomethyltransferase, EC 2.1.2.10
   AMINOMETHYLDIHYDROLIPOYL-GCVH + H4PteGlun ⇌ ammonium + DIHYDROLIPOYL-GCVH + (-)CH2H4folate  (system)
   Genes: PP_0986 or PP_5194

2. dihydrolipoamide dehydrogenase;H-Gcv-protein-(dihydrolipoyl)lysine:NAD+ oxidoreductase;dihydrolipoyl dehydrogenase, EC 1.8.1.4
   DIHYDROLIPOYL-GCVH + NAD+ ⇌ NADH + PROTEIN-LIPOYLLYSINE + H+  (system)
   Genes: PP_4187
   Evidence: PMID 13767908, 13471525, 16746974, 10966480

3. glycine decarboxylase;glycine dehydrogenase, EC 1.4.4.2
   glycine + PROTEIN-LIPOYLLYSINE + H+ ⇌ AMINOMETHYLDIHYDROLIPOYL-GCVH + CO2  (system)
   Genes: PP_0988 or PP_5192

Subsystem: glycine cleavage